Pentose and glucuronate interconversions in Corynebacterium amycolatum SK46
Subsystem of AGORA 1.03 Corynebacterium amycolatum SK46, a genome-scale metabolic model of Corynebacterium amycolatum SK46. It holds 5 reactions and 6 genes.

reaction | equation | compartment | EC | gene rule | PMID
ABTOXy: L-arabinitol:NADP oxidoreductase | L-arabinitol + Nicotinamide adenine dinucleotide phosphate <=> L-arabinose + proton + Nicotinamide adenine dinucleotide phosphate - reduced | cytosol | - | g.2252.peg.1326 | -
ARAI: L-arabinose isomerase | L-arabinose <=> L-Ribulose | cytosol | 5.3.1.4, 5.3.1.5 | g.2252.peg.1295 or g.2252.peg.1294 | -
RB5PE: L-ribulose-5-phosphate 3-epimerase | L-Ribulose 5-phosphate <=> L-Xylulose 5-phosphate | cytosol | - | 553204.6.peg.1181 | -
UDPGDr: UDPglucoseNAD+ oxidoreductase | Water + 2 Nicotinamide adenine dinucleotide + UDPglucose <=> 3 proton + 2 Nicotinamide adenine dinucleotide - reduced + UDP-D-glucuronate | cytosol | - | g.2252.peg.1095 | -
XYLI1: xylose isomerase | aldehydo-D-xylose <=> D-xylulose | cytosol | 5.3.1.5 | g.2252.peg.1135 | -